One subsystem of KBase model GCF_000772105.1, a genome-scale metabolic model of Vibrio tubiashii ATCC 19109: 17 reactions and 18 genes.
The model file names no subsystems; reactions are grouped by the subsystem or pathway that their identifiers have in BiGG, VMH, KEGG or MetaCyc, so a group may be only a fragment of its pathway.

reaction | equation | compartment | EC | gene rule | PMID
acetyl-CoA:L-serine O-acetyltransferase | Acetyl-CoA + L-Serine -> CoA + O-Acetyl-L-serine | cytosol | 2.3.1.30 | cysE [IX91_RS13965] | -
O3-acetyl-L-serine:hydrogen-sulfide 2-amino-2-carboxyethyltransferase | H2S + O-Acetyl-L-serine -> Acetate + L-Cysteine | cytosol | 2.5.1.47, 2.5.1.65 | cysK [IX91_RS11320] or IX91_RS09745 | -
O-Acetyl-L-homoserine succinate-lyase (adding cysteine) | L-Cysteine + O-Acetyl-L-homoserine <-> Acetate + H+ + Cystathionine | cytosol | 2.5.1.48 | IX91_RS14095 | -
L-Cysteine hydrogen-sulfide-lyase (deaminating; pyruvate-forming) | H2O + L-Cysteine -> NH3 + Pyruvate + H+ + H2S | cytosol | 4.1.99.1, 4.4.1.1, 4.4.1.28 | IX91_RS05935 | -
O4-succinyl-L-homoserine:hydrogen sulfide S-(3-amino-3-carboxypropyl)transferase | H2S + O-Succinyl-L-homoserine -> Succinate + Homocysteine | cytosol | 2.5.1.-, 2.5.1.48 | IX91_RS03525 | -
S-Adenosyl-L-methionine:L-homocysteine S-methyltransferase | S-Adenosyl-L-methionine + Homocysteine -> S-Adenosyl-homocysteine + L-Methionine + H+ | cytosol | 2.1.1.10 | IX91_RS15255 | -
S-Adenosyl-L-homocysteine homocysteinylribohydrolase | H2O + S-Adenosyl-homocysteine <-> Adenine + S-Ribosylhomocysteine | cytosol | 3.2.2.9 | mtnN [IX91_RS12400] | -
Methylthioadenosine methylthioribohydrolase | H2O + 5-Methylthioadenosine <-> Adenine + 5-Methylthio-D-ribose | cytosol | 3.2.2.16, 3.2.2.9 | mtnN [IX91_RS12400] | -
S-Adenosyl-L-homocysteine hydrolase | H2O + S-Adenosyl-homocysteine <-> Homocysteine + Adenosine | cytosol | 3.3.1.1 | IX91_RS03735 | -
5-Methyltetrahydropteroyltri-L-glutamate:L-homocysteine S-methyltransferase | Homocysteine + 5-Methyltetrahydropteroyltri-L-glutamate <-> L-Methionine + Tetrahydropteroyltri-L-glutamate | cytosol | 2.1.1.14 | IX91_RS20995 and metE [IX91_RS09225] | -
ATP:L-methionine S-adenosyltransferase | H2O + ATP + L-Methionine -> Phosphate + PPi + S-Adenosyl-L-methionine + H+ | cytosol | 2.5.1.6 | metK [IX91_RS01795] | -
L-methionine:oxidized-thioredoxin S-oxidoreductase | H2O + L-Methionine + trdox <-> L-Methionine S-oxide + trdrd | cytosol | 1.8.4.13, 1.8.4.14 | msrA [IX91_RS13305] and msrB [IX91_RS18810] and IX91_RS18005 | -
O-acetyl-L-homoserine acetate-lyase (L-homocysteine forming) | H2S2O3 + O-Acetyl-L-homoserine + trdrd -> Acetate + H+ + Sulfite + Homocysteine + trdox | cytosol | - | IX91_RS03525 and IX91_RS20665 | -
5-Methyltetrahydrofolate:L-homocysteine S-methyltransferase | Homocysteine + 5-Methyltetrahydrofolate <-> L-Methionine + Tetrahydrofolate | cytosol | 2.1.1.13 | metH [IX91_RS01500] | -
O-acetyl-L-homoserine:hydrogen sulfide S-(3-amino-3-carboxypropyl)transferase | H2S + O-Acetyl-L-homoserine -> Acetate + Homocysteine | cytosol | 2.5.1.49, 4.2.99.10 | IX91_RS03525 and IX91_RS20665 | -
Succinyl-CoA:L-homoserine O-succinyltransferase | Succinyl-CoA + L-Homoserine -> CoA + O-Succinyl-L-homoserine | cytosol | 2.3.1.46 | metA [IX91_RS06865] | -
O-Succinyl-L-homoserine succinate-lyase (deaminating; 2-oxobutanoate-forming) | H2O + O-Succinyl-L-homoserine -> NH3 + Succinate + H+ + 2-Oxobutyrate | cytosol | 2.5.1.48, 4.3.1.- | IX91_RS14095 | -

Subsystem: Cysteine and methionine metabolism